Metabolic pathways - Ectopseudomonas mendocina ymp (part 8 of 9)
KEGG pathway pmy01100
Organism: Ectopseudomonas mendocina ymp (Prokaryotes > Bacteria > other Gammaproteobacteria > Ectopseudomonas)
Derived from the reference map by orthology, which does not show that the pathway is active here.

Further reactions
  UMP <=> Uracil. UMP + Diphosphate <=> Uracil + 5-Phospho-alpha-D-ribose 1-diphosphate (R00966, EC 2.4.2.9). Catalysed by uracil phosphoribosyltransferase: Pmen_0946; pyrimidine operon attenuation protein / uracil phosphoribosyltransferase: Pmen_0398.
  UMP <=> Uracil. UMP + H2O <=> Uracil + D-Ribose 5-phosphate (R12955, EC 3.2.2.10). Catalysed by pyrimidine/purine-5'-nucleotide nucleosidase: Pmen_0422.
  Riboflavin <=> FMN. FMN + H2O <=> Riboflavin + Orthophosphate (R00548, EC 3.1.3.102). Catalysed by FMN hydrolase / 5-amino-6-(5-phospho-D-ribitylamino)uracil phosphatase: Pmen_0263.
  Thiamin diphosphate <=> Thiamin monophosphate. Thiamin diphosphate + H2O <=> Thiamin monophosphate + Orthophosphate (R00615, EC 3.6.1.-). Catalysed by ribosome biogenesis GTPase / thiamine phosphate phosphatase: Pmen_0626.
  Thiamin diphosphate <=> Thiamin triphosphate. Thiamin diphosphate + ADP <=> Thiamin triphosphate + AMP (R11319, EC 2.7.4.3). Catalysed by adenylate kinase: Pmen_3359.
  Inositol 1-phosphate <=> myo-Inositol. Inositol 1-phosphate + H2O <=> myo-Inositol + Orthophosphate (R01185, EC 3.1.3.25). Catalysed by myo-inositol-1(or 4)-monophosphatase: Pmen_3515.
  Menaquinone <=> Menaquinol. Menaquinone + H+ + NADH <=> Menaquinol + NAD+ (R02964, EC 1.6.5.2). Catalysed by NAD(P)H dehydrogenase (quinone): Pmen_1688, Pmen_3208; NAD(P)H dehydrogenase (quinone): Pmen_2990.
  2-Polyprenyl-6-methoxyphenol <=> 2-Polyprenyl-6-methoxy-1,4-benzoquinone. 2-Polyprenyl-6-methoxyphenol + Oxygen <=> 2-Polyprenyl-6-methoxy-1,4-benzoquinone + H2O (R08773, EC 1.14.13.-). Catalysed by 2-octaprenyl-6-methoxyphenol hydroxylase: Pmen_0326.
  2-Polyprenyl-6-methoxy-1,4-benzoquinone <=> 2-Polyprenyl-3-methyl-6-methoxy-1,4-benzoquinone. 2-Polyprenyl-6-methoxy-1,4-benzoquinone + S-Adenosyl-L-methionine <=> 2-Polyprenyl-3-methyl-6-methoxy-1,4-benzoquinone + S-Adenosyl-L-homocysteine (R08774). Catalysed by demethylmenaquinone methyltransferase / 2-methoxy-6-polyprenyl-1,4-benzoquinol methylase: Pmen_0523.
  2-Polyprenyl-3-methyl-6-methoxy-1,4-benzoquinone <=> 2-Polyprenyl-3-methyl-5-hydroxy-6-methoxy-1,4-benzoquinone. 2-Polyprenyl-3-methyl-6-methoxy-1,4-benzoquinone + Reduced acceptor + Oxygen <=> 2-Polyprenyl-3-methyl-5-hydroxy-6-methoxy-1,4-benzoquinone + Acceptor + H2O (R08775, EC 1.14.13.-). Catalysed by 3-demethoxyubiquinol 3-hydroxylase: Pmen_3941.
  Links Ubiquinol and Ubiquinone. 2 Ubiquinol + Oxygen + 4 H+ <=> 2 Ubiquinone + 2 H2O + 4 H+ (R11325, EC 7.1.1.7). Catalysed by cytochrome bd ubiquinol oxidase subunit I: Pmen_0746; cytochrome bd ubiquinol oxidase subunit II: Pmen_0747.
  Carboxynorspermidine <=> Norspermidine. Carboxynorspermidine <=> Norspermidine + CO2 (R09082, EC 4.1.1.96). Catalysed by carboxynorspermidine decarboxylase: Pmen_0987.
  meso-2,6-Diaminoheptanedioate <=> UDP-N-acetylmuramoyl-L-alanyl-gamma-D-glutamyl-meso-2,6-diaminopimelate. ATP + UDP-N-acetylmuramoyl-L-alanyl-D-glutamate + meso-2,6-Diaminoheptanedioate <=> ADP + Orthophosphate + UDP-N-acetylmuramoyl-L-alanyl-gamma-D-glutamyl-meso-2,6-diaminopimelate (R02788, EC 6.3.2.13). Catalysed by UDP-N-acetylmuramoyl-L-alanyl-D-glutamate--2,6-diaminopimelate ligase: Pmen_0917.
  UDP-N-acetylmuramoyl-L-alanyl-gamma-D-glutamyl-meso-2,6-diaminopimelate <=> UDP-N-acetylmuramoyl-L-alanyl-D-glutamyl-6-carboxy-L-lysyl-D-alanyl-D-alanine. ATP + UDP-N-acetylmuramoyl-L-alanyl-gamma-D-glutamyl-meso-2,6-diaminopimelate + D-Alanyl-D-alanine <=> ADP + Orthophosphate + UDP-N-acetylmuramoyl-L-alanyl-D-glutamyl-6-carboxy-L-lysyl-D-alanyl-D-alanine (R04617, EC 6.3.2.10). Catalysed by UDP-N-acetylmuramoyl-tripeptide--D-alanyl-D-alanine ligase: Pmen_0918.
  UDP-N-acetylmuramoyl-L-alanyl-D-glutamyl-6-carboxy-L-lysyl-D-alanyl-D-alanine <=> Undecaprenyl-diphospho-N-acetylmuramoyl-L-alanyl-D-glutamyl-meso-2,6-diaminopimeloyl-D-alanyl-D-alanine. UDP-N-acetylmuramoyl-L-alanyl-D-glutamyl-6-carboxy-L-lysyl-D-alanyl-D-alanine + di-trans,poly-cis-Undecaprenyl phosphate <=> UMP + Undecaprenyl-diphospho-N-acetylmuramoyl-L-alanyl-D-glutamyl-meso-2,6-diaminopimeloyl-D-alanyl-D-alanine (R05630, EC 2.7.8.13). Catalysed by phospho-N-acetylmuramoyl-pentapeptide-transferase: Pmen_0919.
  Undecaprenyl-diphospho-N-acetylmuramoyl-L-alanyl-D-glutamyl-meso-2,6-diaminopimeloyl-D-alanyl-D-alanine <=> Undecaprenyl-diphospho-N-acetylmuramoyl-(N-acetylglucosamine)-L-alanyl-D-glutamyl-meso-2,6-diaminopimeloyl-D-alanyl-D-alanine. Undecaprenyl-diphospho-N-acetylmuramoyl-L-alanyl-D-glutamyl-meso-2,6-diaminopimeloyl-D-alanyl-D-alanine + UDP-N-acetyl-alpha-D-glucosamine <=> Undecaprenyl-diphospho-N-acetylmuramoyl-(N-acetylglucosamine)-L-alanyl-D-glutamyl-meso-2,6-diaminopimeloyl-D-alanyl-D-alanine + UDP (R05032, EC 2.4.1.227). Catalysed by UDP-N-acetylglucosamine--N-acetylmuramyl-(pentapeptide) pyrophosphoryl-undecaprenol N-acetylglucosamine transferase: Pmen_0922.
  UDP-glucose <=> D-Glucose 1-phosphate. UDP-glucose + H2O <=> UMP + D-Glucose 1-phosphate (R00287, EC 3.6.1.9). Catalysed by nucleoside triphosphate diphosphatase: Pmen_1736.
  Sucrose <=> D-Glucose + D-Fructose. Sucrose + H2O <=> D-Fructose + D-Glucose (R00801, EC 3.2.1.20). Catalysed by alpha-glucosidase: Pmen_3128.
  Cellobiose <=> D-Glucose. Cellobiose + H2O <=> 2 D-Glucose (R00306, EC 3.2.1.21). Catalysed by beta-glucosidase: Pmen_3237.
  Cellodextrin <=> Cellobiose. Cellodextrin + (n-2) H2O <=> (n-2) D-Glucose + Cellobiose (R02887, EC 3.2.1.21). Catalysed by beta-glucosidase: Pmen_3237.
  beta-D-Glucoside <=> D-Glucose. beta-D-Glucoside + H2O <=> D-Glucose + ROH (R03527, EC 3.2.1.21). Catalysed by beta-glucosidase: Pmen_3237.
  D-Glucuronolactone <=> D-Glucarate. D-Glucuronolactone + NAD+ + 2 H2O <=> D-Glucarate + NADH + H+ (R02957, EC 1.2.1.3). Catalysed by aldehyde dehydrogenase (NAD+): Pmen_0440.
  D-Glucarate <=> 5-Dehydro-4-deoxy-D-glucarate. D-Glucarate <=> 5-Dehydro-4-deoxy-D-glucarate + H2O (R02752, EC 4.2.1.40). Catalysed by glucarate dehydratase: Pmen_1214, Pmen_1216.
  5-Dehydro-4-deoxy-D-glucarate <=> 2,5-Dioxopentanoate. 5-Dehydro-4-deoxy-D-glucarate <=> 2,5-Dioxopentanoate + H2O + CO2 (R02279, EC 4.2.1.41). Catalysed by 5-dehydro-4-deoxyglucarate dehydratase: Pmen_1215.
  D-Glucarate <=> 2-Dehydro-3-deoxy-D-glucarate. D-Glucarate <=> 2-Dehydro-3-deoxy-D-glucarate + H2O (R08056, EC 4.2.1.40). Catalysed by glucarate dehydratase: Pmen_1214, Pmen_1216.
  O-Succinyl-L-homoserine <=> L-Homocysteine. O-Succinyl-L-homoserine + Hydrogen sulfide <=> L-Homocysteine + Succinate (R01288, EC 2.5.1.-). Catalysed by O-succinylhomoserine sulfhydrylase: Pmen_2710.
  Indole-3-acetaldehyde <=> Indole-3-acetate. Indole-3-acetaldehyde + NAD+ + H2O <=> Indole-3-acetate + NADH + H+ (R02678, EC 1.2.1.3). Catalysed by aldehyde dehydrogenase (NAD+): Pmen_0440.
  (Indol-3-yl)acetamide <=> Indole-3-acetate. (Indol-3-yl)acetamide + H2O <=> Indole-3-acetate + Ammonia (R03096, EC 3.5.1.4). Catalysed by amidase: Pmen_1657.
  4-Hydroxybenzoyl-CoA <=> 4-Hydroxybenzoate. 4-Hydroxybenzoyl-CoA + H2O <=> 4-Hydroxybenzoate + CoA (R01301, EC 3.1.2.23). Catalysed by 4-hydroxybenzoyl-CoA thioesterase: Pmen_1273.
  3-Hydroxyanthranilate <=> Cinnavalininate. 2 3-Hydroxyanthranilate + 4 Oxygen <=> Cinnavalininate + 2 Superoxide + 2 Hydrogen peroxide + 2 H+ (R02670, EC 1.11.1.21, 1.11.1.6). Catalysed by catalase: Pmen_2273; catalase-peroxidase: Pmen_3881.
  Nicotinate D-ribonucleotide <=> Nicotinate. Nicotinate D-ribonucleotide + Diphosphate + ADP + Orthophosphate <=> Nicotinate + 5-Phospho-alpha-D-ribose 1-diphosphate + ATP + H2O + H+ (R01724, EC 6.3.4.21). Catalysed by nicotinate phosphoribosyltransferase: Pmen_1411.
  Nicotinate <=> Nicotinamide. Nicotinamide + H2O <=> Nicotinate + Ammonia (R01268, EC 3.5.1.19). Catalysed by nicotinamidase/pyrazinamidase: Pmen_1412.
  Nicotinate D-ribonucleotide <=> Deamino-NAD+. Deamino-NAD+ + H2O <=> AMP + Nicotinate D-ribonucleotide (R03004, EC 3.6.1.22, 3.6.1.9). Catalysed by NAD+ diphosphatase: Pmen_2071; nucleoside triphosphate diphosphatase: Pmen_1736.
  Nicotinate D-ribonucleotide <=> Nicotinate D-ribonucleoside. Nicotinate D-ribonucleotide + H2O <=> Nicotinate D-ribonucleoside + Orthophosphate (R03346, EC 3.1.3.5). Catalysed by 5'-nucleotidase: Pmen_2548; 5'/3'-nucleotidase: Pmen_3024; 5'-nucleotidase / UDP-sugar diphosphatase: Pmen_1038.
  NAD+ <=> NADP+. ATP + NAD+ <=> ADP + NADP+ (R00104, EC 2.7.1.23). Catalysed by NAD+ kinase: Pmen_2944.
  NAD+ <=> NADP+. NADPH + NAD+ <=> NADP+ + NADH (R00112, EC 1.6.1.1). Catalysed by NAD(P) transhydrogenase: Pmen_1603.
  NAD+ <=> Nicotinamide. NAD+ + Histone N6-acetyl-L-lysine + H2O <=> Nicotinamide + Histone-L-lysine + O-Acetyl-ADP-ribose + H+ (R10633, EC 2.3.1.286). Catalysed by NAD-dependent protein deacetylase/lipoamidase: Pmen_0790.
  NAD+ <=> Nicotinamide. NAD+ + Protein N6-acetyl-L-lysine + H2O <=> Nicotinamide + Protein lysine + O-Acetyl-ADP-ribose + H+ (R10634, EC 2.3.1.286). Catalysed by NAD-dependent protein deacetylase/lipoamidase: Pmen_0790.
  NAD+ <=> NADP+. NADPH + NAD+ + H+ <=> NADP+ + NADH + H+ (R13176, EC 7.1.1.1). Catalysed by proton-translocating NAD(P)+ transhydrogenase subunit alpha: Pmen_4431, Pmen_4432; proton-translocating NAD(P)+ transhydrogenase subunit beta: Pmen_4433.
  dGDP <=> dGTP. dGTP + Pyruvate <=> dGDP + Phosphoenolpyruvate (R01858, EC 2.7.1.40). Catalysed by pyruvate kinase: Pmen_2773, Pmen_3261.
  dGDP <=> dGMP. ATP + dGMP <=> ADP + dGDP (R02090, EC 2.7.4.8). Catalysed by guanylate kinase: Pmen_4388.
  dCDP <=> dCMP. ATP + dCMP <=> ADP + dCDP (R01665, EC 2.7.4.25). Catalysed by CMP/dCMP kinase: Pmen_1853.
  4-Methyl-2-oxopentanoate <=> L-Leucine. L-Leucine + H2O + NAD+ <=> 4-Methyl-2-oxopentanoate + Ammonia + NADH + H+ (R01088, EC 1.4.1.9). Catalysed by leucine dehydrogenase: Pmen_2875, Pmen_3248.
  Links Enzyme N6-(lipoyl)lysine + 4-Methyl-2-oxopentanoate and [Dihydrolipoyllysine-residue (2-methylpropanoyl)transferase] S-(3-methylbutanoyl)dihydrolipoyllysine. 4-Methyl-2-oxopentanoate + Enzyme N6-(lipoyl)lysine <=> [Dihydrolipoyllysine-residue (2-methylpropanoyl)transferase] S-(3-methylbutanoyl)dihydrolipoyllysine + CO2 (R01702, EC 1.2.4.4). Catalysed by 2-oxoisovalerate dehydrogenase E1 component subunit alpha: Pmen_3247; 2-oxoisovalerate dehydrogenase E1 component subunit beta: Pmen_3246.
  GDP-mannose <=> GDP-D-mannuronate. GDP-mannose + H2O + 2 NAD+ <=> GDP-D-mannuronate + 2 NADH + 2 H+ (R00880, EC 1.1.1.132). Catalysed by GDP-mannose 6-dehydrogenase: Pmen_1031, Pmen_1678.
  GDP-D-mannuronate <=> (beta-D-Mannuronate)n. GDP-D-mannuronate + (beta-D-Mannuronate)n <=> (beta-D-Mannuronate)n + GDP (R08692, EC 2.4.1.33). Catalysed by mannuronan synthase: Pmen_1030, Pmen_1676; mannuronan synthase: Pmen_1029, Pmen_1675.
  (beta-D-Mannuronate)n <=> (Alginate)n (R08693, EC 5.1.3.37). Catalysed by mannuronan 5-epimerase: Pmen_1026, Pmen_1667.
  (Alginate)n <=> Oligouronide with 4-deoxy-alpha-L-erythro-hex-4-enopyranuronosyl group (R03706, EC 4.2.2.3). Catalysed by poly(beta-D-mannuronate) lyase: Pmen_1024, Pmen_1668.
  L-Alanine <=> Pyruvate. L-Alanine + NAD+ + H2O <=> Pyruvate + Ammonia + NADH + H+ (R00396, EC 1.4.1.1). Catalysed by alanine dehydrogenase: Pmen_0473.
  L-Alanine <=> D-Alanine (R00401, EC 5.1.1.1). Catalysed by alanine racemase: Pmen_0247, Pmen_0650.
  Formate <=> CO2. Formate + NAD+ <=> H+ + CO2 + NADH (R00519, EC 1.17.1.9). Catalysed by formate dehydrogenase major subunit: Pmen_0389; formate dehydrogenase iron-sulfur subunit: Pmen_0388; formate dehydrogenase subunit delta: Pmen_0390; formate dehydrogenase subunit gamma: Pmen_0387.
  Formyl-CoA + Oxalate <=> Oxalyl-CoA + Formate. Formyl-CoA + Oxalate <=> Formate + Oxalyl-CoA (R07290, EC 2.8.3.16). Catalysed by formyl-CoA transferase: Pmen_3391.
  L-Citrulline <=> L-Arginine. L-Arginine + H2O <=> L-Citrulline + Ammonia (R00552, EC 3.5.3.6). Catalysed by arginine deiminase: Pmen_1108.
  4-Guanidinobutanamide <=> 4-Guanidinobutanoate. 4-Guanidinobutanamide + H2O <=> 4-Guanidinobutanoate + Ammonia (R03180, EC 3.5.1.4). Catalysed by amidase: Pmen_1657.
  4-Guanidinobutanoate <=> 4-Aminobutanoate. 4-Guanidinobutanoate + H2O <=> 4-Aminobutanoate + Urea (R01990, EC 3.5.3.7). Catalysed by guanidinobutyrase: Pmen_1797.
  4-Guanidinobutanal <=> 4-Guanidinobutanoate. 4-Guanidinobutanal + NAD+ + H2O <=> 4-Guanidinobutanoate + NADH + H+ (R03177, EC 1.2.1.54). Catalysed by 4-guanidinobutyraldehyde dehydrogenase / NAD-dependent aldehyde dehydrogenase: Pmen_0237.
  Indole <=> L-Tryptophan. L-Serine + Indole <=> L-Tryptophan + H2O (R00674, EC 4.2.1.20). Catalysed by tryptophan synthase alpha chain: Pmen_0070; tryptophan synthase beta chain: Pmen_0071.
  Pyridoxal phosphate <=> Pyridoxamine phosphate. Pyridoxamine phosphate + H2O + Oxygen <=> Pyridoxal phosphate + Ammonia + Hydrogen peroxide (R00277, EC 1.4.3.5). Catalysed by pyridoxamine 5'-phosphate oxidase: Pmen_1436.
  D-Glucono-1,5-lactone <=> D-Glucose. D-Glucose + Ubiquinone <=> D-Glucono-1,5-lactone + Ubiquinol (R06620, EC 1.1.5.2). Catalysed by quinoprotein glucose dehydrogenase: Pmen_0791.
  D-Gluconic acid <=> 6-Phospho-D-gluconate. ATP + D-Gluconic acid <=> ADP + 6-Phospho-D-gluconate (R01737, EC 2.7.1.12). Catalysed by gluconokinase: Pmen_2569.
  O-Phospho-L-serine <=> L-Cysteine. O-Phospho-L-serine + Hydrogen sulfide <=> L-Cysteine + Orthophosphate (R07274, EC 2.5.1.47). Catalysed by cysteine synthase: Pmen_1790.
  3-Hydroxy-9,10-secoandrosta-1,3,5(10)-triene-9,17-dione <=> 3,4-Dihydroxy-9,10-secoandrosta-1,3,5(10)-triene-9,17-dione. 3-Hydroxy-9,10-secoandrosta-1,3,5(10)-triene-9,17-dione + Reduced FMN + Oxygen <=> 3,4-Dihydroxy-9,10-secoandrosta-1,3,5(10)-triene-9,17-dione + FMN + H2O (R09819, EC 1.14.14.12). Catalysed by 3-hydroxy-9,10-secoandrosta-1,3,5(10)-triene-9,17-dione monooxygenase reductase component: Pmen_3451.
  Thymine <=> Thymidine. Thymidine + Orthophosphate <=> Thymine + 2-Deoxy-D-ribose 1-phosphate (R01570, EC 2.4.2.2). Catalysed by purine/pyrimidine-nucleoside phosphorylase: Pmen_2513.
  dTTP <=> dTMP. dTTP + H2O <=> dTMP + Diphosphate (R11323, EC 3.6.1.9, 3.6.1.-). Catalysed by nucleoside triphosphate diphosphatase: Pmen_1736; nucleoside triphosphate pyrophosphatase: Pmen_0859.
  dTMP <=> Thymine. dTMP + H2O <=> Thymine + 2-Deoxy-D-ribose 1-phosphate (R12956, EC 3.2.2.10). Catalysed by pyrimidine/purine-5'-nucleotide nucleosidase: Pmen_0422.
  Thymidine <=> dTMP. dTMP + H2O <=> Thymidine + Orthophosphate (R01569, EC 3.1.3.5, 3.1.3.89). Catalysed by 5'-nucleotidase: Pmen_2548; 5'/3'-nucleotidase: Pmen_3024; 5'-nucleotidase: Pmen_3991; 5'-nucleotidase / UDP-sugar diphosphatase: Pmen_1038.
  7,8-Diaminononanoate <=> 8-Amino-7-(carboxyamino)nonanoate. 7,8-Diaminononanoate + CO2 <=> 8-Amino-7-(carboxyamino)nonanoate (R12933, EC 6.3.3.3). Catalysed by dethiobiotin synthetase: Pmen_4084.
  3-Hydroxypimeloyl-CoA <=> 3-Oxopimeloyl-CoA. 3-Hydroxypimeloyl-CoA + NAD+ <=> 3-Oxopimeloyl-CoA + NADH + H+ (R05305, EC 1.1.1.35). Catalysed by 3-hydroxyacyl-CoA dehydrogenase / enoyl-CoA hydratase / 3-hydroxybutyryl-CoA epimerase: Pmen_2590; 3-hydroxyacyl-CoA dehydrogenase / enoyl-CoA hydratase / 3-hydroxybutyryl-CoA epimerase / enoyl-CoA isomerase: Pmen_1580.
  3-Oxopimeloyl-CoA <=> Glutaryl-CoA. 3-Oxopimeloyl-CoA + CoA <=> Glutaryl-CoA + Acetyl-CoA (R05586, EC 2.3.1.16). Catalysed by acetyl-CoA acyltransferase: Pmen_1581, Pmen_3228.
  Biotin <=> Biotinyl-5'-AMP. ATP + Biotin <=> Diphosphate + Biotinyl-5'-AMP (R01074, EC 6.3.4.15). Catalysed by BirA family transcriptional regulator, biotin operon repressor / biotin---[acetyl-CoA-carboxylase] ligase: Pmen_3926.
  Biotinyl-5'-AMP <=> Holo-[carboxylase]. Biotinyl-5'-AMP + Apo-[carboxylase] <=> AMP + Holo-[carboxylase] (R05145, EC 6.3.4.15). Catalysed by BirA family transcriptional regulator, biotin operon repressor / biotin---[acetyl-CoA-carboxylase] ligase: Pmen_3926.
  (S)-Ureidoglycine <=> (S)-Ureidoglycolate. (S)-Ureidoglycine + H2O <=> (S)-Ureidoglycolate + Ammonia (R05554, EC 3.5.3.26). Catalysed by (S)-ureidoglycine aminohydrolase: Pmen_1325.
  (S)-Ureidoglycolate <=> Urea. (S)-Ureidoglycolate <=> Glyoxylate + Urea (R00776, EC 4.3.2.3). Catalysed by ureidoglycolate lyase: Pmen_0302, Pmen_2760.
  Urea <=> Urea-1-carboxylate. ATP + Urea + HCO3- <=> ADP + Orthophosphate + Urea-1-carboxylate (R00774, EC 6.3.4.6). Catalysed by urea/guanidine carboxylase: Pmen_0703, Pmen_1358.
  Urea-1-carboxylate <=> CO2. Urea-1-carboxylate + H2O <=> 2 CO2 + 2 Ammonia (R00005, EC 3.5.1.54). Catalysed by allophanate hydrolase: Pmen_0704.
  Urea <=> HCO3-. Urea + 2 H2O <=> HCO3- + 2 Ammonia (R13420, EC 3.5.1.5). Catalysed by urease subunit alpha: Pmen_0692; urease subunit beta: Pmen_0693; urease subunit gamma: Pmen_0695.
  HCO3- <=> CO2. HCO3- + H+ <=> CO2 + H2O (R10092, EC 4.2.1.1). Catalysed by carbonic anhydrase: Pmen_4475; carbonic anhydrase: Pmen_3753.
  alpha-Maltose 1-phosphate <=> Amylose. alpha-Maltose 1-phosphate + Amylose(n) <=> Orthophosphate + Amylose(n+2) (R09994, EC 2.4.99.16). Catalysed by starch synthase (maltosyl-transferring): Pmen_2295.
  Starch <=> Dextrin. Starch <=> Dextrin + Maltose (R02112, EC 3.2.1.1). Catalysed by alpha-amylase: Pmen_3133; maltose alpha-D-glucosyltransferase / alpha-amylase: Pmen_2294.
  Maltodextrin <=> Maltose. Maltodextrin + H2O <=> Maltose (R11262, EC 3.2.1.1). Catalysed by alpha-amylase: Pmen_3133; maltose alpha-D-glucosyltransferase / alpha-amylase: Pmen_2294.
  Maltose <=> D-Glucose. Maltose + H2O <=> 2 D-Glucose (R00028, EC 3.2.1.20). Catalysed by alpha-glucosidase: Pmen_3128.
  Maltose <=> alpha,alpha-Trehalose (R01557, EC 5.4.99.16). Catalysed by maltose alpha-D-glucosyltransferase / alpha-amylase: Pmen_2294.
  Maltose <=> D-Glucose. Amylose + n D-Glucose <=> n Maltose (R05196, EC 2.4.1.25). Catalysed by 4-alpha-glucanotransferase: Pmen_2279.
  S-Adenosyl-L-homocysteine <=> S-Inosyl-L-homocysteine. S-Adenosyl-L-homocysteine + H2O <=> S-Inosyl-L-homocysteine + Ammonia (R00193, EC 3.5.4.28). Catalysed by 5-methylthioadenosine/S-adenosylhomocysteine deaminase: Pmen_1846.
  Tetrahydrobiopterin <=> 4a-Hydroxytetrahydrobiopterin. L-Phenylalanine + Tetrahydrobiopterin + Oxygen <=> L-Tyrosine + 4a-Hydroxytetrahydrobiopterin (R07211, EC 1.14.16.1). Catalysed by phenylalanine-4-hydroxylase: Pmen_3112.
  4a-Hydroxytetrahydrobiopterin <=> Dihydrobiopterin. 4a-Hydroxytetrahydrobiopterin <=> Dihydrobiopterin + H2O (R04734, EC 4.2.1.96). Catalysed by 4a-hydroxytetrahydrobiopterin dehydratase: Pmen_3113.
  Tetrahydrobiopterin <=> 7,8-Dihydrobiopterin. Tetrahydrobiopterin + NADP+ <=> 7,8-Dihydrobiopterin + NADPH + H+ (R11765, EC 1.5.1.3). Catalysed by dihydrofolate reductase: Pmen_4209.
  O-Acetyl-L-serine <=> S-Sulfo-L-cysteine. O-Acetyl-L-serine + Thiosulfate <=> S-Sulfo-L-cysteine + Acetate (R03132, EC 2.5.1.144). Catalysed by S-sulfo-L-cysteine synthase (O-acetyl-L-serine-dependent): Pmen_1733.
  Naringenin <=> Naringenin 7-O-beta-D-glucoside. Naringenin 7-O-beta-D-glucoside + H2O <=> Naringenin + beta-D-Glucose (R13081, EC 3.2.1.21). Catalysed by beta-glucosidase: Pmen_3237.
  (S)-4-Hydroxymandelonitrile <=> Dhurrin. Dhurrin + H2O <=> (S)-4-Hydroxymandelonitrile + beta-D-Glucose (R10035, EC 3.2.1.21). Catalysed by beta-glucosidase: Pmen_3237.
  Reduced FMN <=> FMN. Reduced FMN + NADP+ <=> FMN + NADPH + H+ (R05706, EC 1.5.1.38). Catalysed by FMN reductase: Pmen_4324.
  Reduced FMN <=> Dimethylbenzimidazole. Reduced FMN + Oxygen <=> Dimethylbenzimidazole + D-Erythrose 4-phosphate + H2O (R09083, EC 1.13.11.79). Catalysed by 5,6-dimethylbenzimidazole synthase: Pmen_1752.
  Reduced FMN <=> Prenylated FMNH2. Dimethylallyl phosphate + Reduced FMN <=> Prenylated FMNH2 + Orthophosphate (R11225, EC 2.5.1.129). Catalysed by flavin prenyltransferase: Pmen_3825.
  Formaldehyde <=> Formate. Formaldehyde + NAD+ + H2O <=> Formate + NADH + H+ (R00604, EC 1.2.1.46). Catalysed by glutathione-independent formaldehyde dehydrogenase: Pmen_4126.
  S-(Hydroxymethyl)glutathione <=> S-Formylglutathione. S-(Hydroxymethyl)glutathione + NAD+ <=> S-Formylglutathione + NADH + H+ (R06983, EC 1.1.1.284). Catalysed by S-(hydroxymethyl)glutathione dehydrogenase / alcohol dehydrogenase: Pmen_3028.
  S-Formylglutathione <=> Formate. S-Formylglutathione + H2O <=> Formate + Glutathione (R00527, EC 3.1.2.12). Catalysed by S-formylglutathione hydrolase: Pmen_3027.
  Methylamine <=> N-Methyl-L-glutamate. Methylamine + L-Glutamate <=> Ammonia + N-Methyl-L-glutamate (R01586, EC 2.1.1.21). Catalysed by methylamine---glutamate N-methyltransferase subunit A: Pmen_3467; methylamine---glutamate N-methyltransferase subunit B: Pmen_3466; methylamine---glutamate N-methyltransferase subunit C: Pmen_3465.
  Trimethylamine N-oxide <=> Dimethylamine. Trimethylamine N-oxide <=> Dimethylamine + Formaldehyde (R02512, EC 4.1.2.32). Catalysed by trimethylamine-oxide aldolase: Pmen_3460.
  Trimethylamine <=> Trimethylamine N-oxide. Trimethylamine + NADPH + H+ + Oxygen <=> Trimethylamine N-oxide + NADP+ + H2O (R05623, EC 1.14.13.148). Catalysed by trimethylamine monooxygenase: Pmen_3459.
  D-Galacturonate <=> D-Galactaro-1,5-lactone. D-Galacturonate + NAD+ <=> D-Galactaro-1,5-lactone + NADH + H+ (R10841, EC 1.1.1.203). Catalysed by uronate dehydrogenase: Pmen_3299.
  Molybdoenzyme molybdenum cofactor <=> Guanylyl molybdenum cofactor. Molybdoenzyme molybdenum cofactor + GTP <=> Guanylyl molybdenum cofactor + Diphosphate (R11581, EC 2.7.7.77). Catalysed by molybdenum cofactor guanylyltransferase: Pmen_1743.
  Molybdoenzyme molybdenum cofactor <=> Cytidylyl molybdenum cofactor. Molybdoenzyme molybdenum cofactor + CTP <=> Cytidylyl molybdenum cofactor + Diphosphate (R11582, EC 2.7.7.76). Catalysed by molybdenum cofactor cytidylyltransferase: Pmen_1142.
  5-Oxoproline <=> L-Glutamate. ATP + 5-Oxoproline + 2 H2O <=> ADP + Orthophosphate + L-Glutamate (R00251, EC 3.5.2.9). Catalysed by 5-oxoprolinase (ATP-hydrolysing) subunit A: Pmen_0807, Pmen_3378; 5-oxoprolinase (ATP-hydrolysing) subunit B: Pmen_3379; 5-oxoprolinase (ATP-hydrolysing) subunit C: Pmen_3380.
  Propanoate <=> Propanoyl-CoA. ATP + Propanoate + CoA <=> AMP + Diphosphate + Propanoyl-CoA (R00925, EC 6.2.1.1). Catalysed by acetyl-CoA synthetase: Pmen_3109, Pmen_3595.
  Propanoate <=> Propanoyl-CoA. Acetyl-CoA + Propanoate <=> Acetate + Propanoyl-CoA (R00928, EC 2.8.3.1). Catalysed by propionate CoA-transferase: Pmen_4049.
  Propanoate <=> Propanoyl phosphate. ATP + Propanoate <=> ADP + Propanoyl phosphate (R01353, EC 2.7.2.1). Catalysed by acetate kinase: Pmen_3644.
  myo-Inositol 4-phosphate <=> myo-Inositol. myo-Inositol 4-phosphate + H2O <=> myo-Inositol + Orthophosphate (R01186, EC 3.1.3.25). Catalysed by myo-inositol-1(or 4)-monophosphatase: Pmen_3515.
  Agmatine <=> N-Carbamoylputrescine. Agmatine + H2O <=> N-Carbamoylputrescine + Ammonia (R01416, EC 3.5.3.12). Catalysed by agmatine deiminase: Pmen_0337.
  N-Carbamoylputrescine <=> Putrescine. N-Carbamoylputrescine + H2O <=> Putrescine + CO2 + Ammonia (R01152, EC 3.5.1.53). Catalysed by N-carbamoylputrescine amidase: Pmen_0338.
  4-Aminobutyraldehyde <=> 4-Aminobutanoate. 4-Aminobutyraldehyde + NADP+ + H2O <=> 4-Aminobutanoate + NADPH + H+ (R01986, EC 1.2.1.3). Catalysed by aldehyde dehydrogenase (NAD+): Pmen_0440.
  4-Aminobutyraldehyde <=> 4-Aminobutanoate. 4-Aminobutyraldehyde + NAD+ + H2O <=> 4-Aminobutanoate + NADH + H+ (R02549, EC 1.2.1.3, 1.2.1.-). Catalysed by aldehyde dehydrogenase (NAD+): Pmen_0440; 4-guanidinobutyraldehyde dehydrogenase / NAD-dependent aldehyde dehydrogenase: Pmen_0237.
  Putrescine <=> 4-Aminobutyraldehyde. Putrescine + Pyruvate <=> 4-Aminobutyraldehyde + L-Alanine (R08714, EC 2.6.1.113). Catalysed by putrescine---pyruvate transaminase: Pmen_0343, Pmen_2633.
  Carboxyspermidine <=> Spermidine. Carboxyspermidine <=> Spermidine + CO2 (R09081, EC 4.1.1.96). Catalysed by carboxynorspermidine decarboxylase: Pmen_0987.
  3,4-Dihydroxymandelaldehyde <=> 3,4-Dihydroxyphenylethyleneglycol. 3,4-Dihydroxyphenylethyleneglycol + NAD+ <=> 3,4-Dihydroxymandelaldehyde + NADH + H+ (R04880, EC 1.1.1.1). Catalysed by S-(hydroxymethyl)glutathione dehydrogenase / alcohol dehydrogenase: Pmen_3028; alcohol dehydrogenase, propanol-preferring: Pmen_0120.
  Creatinine <=> N-Methylhydantoin. Creatinine + H2O <=> N-Methylhydantoin + Ammonia (R02922, EC 3.5.4.21). Catalysed by cytosine/creatinine deaminase: Pmen_3834.
  L-Glutamate 5-semialdehyde <=> L-Glutamate. L-Glutamate 5-semialdehyde + NAD+ + H2O <=> L-Glutamate + NADH + H+ (R00245, EC 1.2.1.88). Catalysed by RHH-type transcriptional regulator, proline utilization regulon repressor / proline dehydrogenase / delta 1-pyrroline-5-carboxylate dehydrogenase: Pmen_1110.
  3'-Phosphoadenylyl sulfate <=> Adenylyl sulfate. 3'-Phosphoadenylyl sulfate + H2O <=> Adenylyl sulfate + Orthophosphate (R00508, EC 3.1.3.7). Catalysed by 3'(2'), 5'-bisphosphate nucleotidase: Pmen_0394.
  UDP-L-arabinose <=> UDP-L-arabinofuranose (R09009, EC 5.4.99.9). Catalysed by UDP-galactopyranose mutase: Pmen_2341.
  sn-Glycerol 3-phosphate <=> Glycerone phosphate. sn-Glycerol 3-phosphate + NAD+ <=> Glycerone phosphate + NADH + H+ (R00842, EC 1.1.1.94). Catalysed by glycerol-3-phosphate dehydrogenase (NAD(P)+): Pmen_2467.
  sn-Glycerol 3-phosphate <=> Glycerone phosphate. sn-Glycerol 3-phosphate + NADP+ <=> Glycerone phosphate + NADPH + H+ (R00844, EC 1.1.1.94). Catalysed by glycerol-3-phosphate dehydrogenase (NAD(P)+): Pmen_2467.
  sn-Glycerol 3-phosphate <=> Glycerol. ATP + Glycerol <=> ADP + sn-Glycerol 3-phosphate (R00847, EC 2.7.1.30). Catalysed by glycerol kinase: Pmen_3345.
  sn-Glycerol 3-phosphate <=> Glycerone phosphate. sn-Glycerol 3-phosphate + FAD <=> Glycerone phosphate + FADH2 (R00848, EC 1.1.5.3). Catalysed by glycerol-3-phosphate dehydrogenase: Pmen_1559, Pmen_3348.
  sn-Glycerol 3-phosphate <=> 1-Acyl-sn-glycerol 3-phosphate. Acyl phosphate + sn-Glycerol 3-phosphate <=> 1-Acyl-sn-glycerol 3-phosphate + Orthophosphate (R12241, EC 2.3.1.275). Catalysed by acyl phosphate:glycerol-3-phosphate acyltransferase: Pmen_4024.
  Acylglycerone phosphate <=> O-Alkylglycerone phosphate. Acylglycerone phosphate + Long-chain alcohol <=> O-Alkylglycerone phosphate + Long-chain acid anion (R04311, EC 2.5.1.26). Catalysed by alkyldihydroxyacetonephosphate synthase: Pmen_1558.
  1,2-Diacyl-sn-glycerol <=> Phosphatidate. ATP + 1,2-Diacyl-sn-glycerol <=> ADP + Phosphatidate (R02240, EC 2.7.1.107). Catalysed by diacylglycerol kinase (ATP): Pmen_2480.
  3-(Methylthio)propanoate <=> 1,2-Dihydroxy-5-(methylthio)pent-1-en-3-one. 1,2-Dihydroxy-5-(methylthio)pent-1-en-3-one + Oxygen <=> 3-(Methylthio)propanoate + Formate + CO (R07363, EC 1.13.11.53). Catalysed by 1,2-dihydroxy-3-keto-5-methylthiopentene dioxygenase: Pmen_1884.
  1-Aminocyclopropane-1-carboxylate <=> 2-Oxobutanoate. 1-Aminocyclopropane-1-carboxylate + H2O <=> 2-Oxobutanoate + Ammonia (R00997, EC 3.5.99.7). Catalysed by 1-aminocyclopropane-1-carboxylate deaminase: Pmen_2947.
  Phytic acid <=> D-myo-Inositol 1,2,4,5,6-pentakisphosphate. Phytic acid + H2O <=> D-myo-Inositol 1,2,4,5,6-pentakisphosphate + Orthophosphate (R03371, EC 3.1.3.8). Catalysed by 3-phytase: Pmen_4063.
  Ethanolamine <=> Acetaldehyde. Ethanolamine <=> Acetaldehyde + Ammonia (R00749, EC 4.3.1.7). Catalysed by ethanolamine ammonia-lyase large subunit: Pmen_2682; ethanolamine ammonia-lyase small subunit: Pmen_2683.
  CDP-diacylglycerol <=> Phosphatidylglycerophosphate. CDP-diacylglycerol + sn-Glycerol 3-phosphate <=> CMP + Phosphatidylglycerophosphate (R01801, EC 2.7.8.5). Catalysed by CDP-diacylglycerol---glycerol-3-phosphate 3-phosphatidyltransferase: Pmen_0010, Pmen_2373.
